A KEGG organism pathway
Organism: Methanonatronarchaeum sp. AMET6-2 (Prokaryotes > Archaea > Methanobacteriota > Methanonatronarchaeum)
Projected from a reference pathway through KEGG orthologs, so not all of it need apply to this organism.

Reactions
* Nicotinate D-ribonucleotide <=> Deamino-NAD+. ATP + Nicotinate D-ribonucleotide <=> Diphosphate + Deamino-NAD+ (R03005, EC 2.7.7.1). Catalysed by nicotinamide-nucleotide adenylyltransferase: MU439_01760.
* Deamino-NAD+ => NAD+. ATP + Deamino-NAD+ + Ammonia <=> AMP + Diphosphate + NAD+ (R00189, EC 6.3.1.5). Catalysed by NAD+ synthase: MU439_02875.
* Nicotinate D-ribonucleotide <=> Nicotinate. Nicotinate D-ribonucleotide + Diphosphate + ADP + Orthophosphate <=> Nicotinate + 5-Phospho-alpha-D-ribose 1-diphosphate + ATP + H2O + H+ (R01724, EC 6.3.4.21). Catalysed by nicotinate phosphoribosyltransferase: MU439_00640.
* Nicotinate D-ribonucleotide => Nicotinate D-ribonucleoside. Nicotinate D-ribonucleotide + H2O <=> Nicotinate D-ribonucleoside + Orthophosphate (R03346, EC 3.1.3.5). Catalysed by 5'/3'-nucleotidase: surE (MU439_01040).
* Nicotinamide D-ribonucleotide <=> NAD+. ATP + Nicotinamide D-ribonucleotide <=> Diphosphate + NAD+ (R00137, EC 2.7.7.1). Catalysed by nicotinamide-nucleotide adenylyltransferase: MU439_01760.
* NAD+ => NADP+. ATP + NAD+ <=> ADP + NADP+ (R00104, EC 2.7.1.23). Catalysed by NAD+ kinase: MU439_02620.
* Nicotinamide D-ribonucleotide => Nicotinamide-beta-riboside. Nicotinamide D-ribonucleotide + H2O <=> Nicotinamide-beta-riboside + Orthophosphate (R02323, EC 3.1.3.5). Catalysed by 5'/3'-nucleotidase: surE.

Name of this pathway: Nicotinate and nicotinamide metabolism - Methanonatronarchaeum sp. AMET6-2
KEGG pathway meam00760
Class: Metabolism > Metabolism of cofactors and vitamins
